Propanoate metabolism in Zymomonas mobilis subsp. pomaceae (strain ATCC 29192 / JCM 10191 / NBRC 13757 / NCIMB 11200 / NRRL B-4491)
Subsystem of Path2Models BMID000000141356, a genome-scale metabolic model of Zymomonas mobilis subsp. pomaceae (strain ATCC 29192 / JCM 10191 / NBRC 13757 / NCIMB 11200 / NRRL B-4491). It holds 4 reactions and 7 genes.
The model assigns no subsystems; reactions are grouped by the KEGG pathway of their KEGG reaction, so a group may be only a fragment of its pathway. Arrows are two-way because the pipeline did not curate directions.

1. Acetyl-CoA:carbon-dioxide ligase (ADP-forming) (MNXR358_i), EC 6.4.1.2
   H(+) + malonyl-CoA(5-) + ADP + phosphate <=> acetyl-CoA(4-) + ATP + bicarbonate  (intracellular)
   Genes: Zymop_0506 or Zymop_0507 or Zymop_0621 or Zymop_0636

2. propanoyl-CoA:formate C-propanoyltransferase (MNXR3938_i), EC 2.3.1.54
   formate + propionyl-CoA(4-) <=> CoA + 2-oxobutanoate  (intracellular)
   Genes: Zymop_1543

3. Succinate:CoA ligase (ADP-forming) (MNXR4958_i), EC 6.2.1.4, 6.2.1.5
   ADP + phosphate + succinyl-CoA(5-) <=> CoA + succinate(2-) + ATP  (intracellular)
   Genes: Zymop_0650 or Zymop_1611

4. Succinate:CoA ligase (GDP-forming) (MNXR55927_i), EC 6.2.1.4
   H(+) + CoA + succinate(2-) + GTP <=> GDP(2-) + phosphate + succinyl-CoA(5-)  (intracellular)
   Genes: Zymop_0650 or Zymop_1611

Genes: Zymop_0650, Zymop_1611, Zymop_0506, Zymop_0507, Zymop_0621, Zymop_0636, Zymop_1543